One subsystem of 1160721.7 (emmamglass/ProbioticsAndWomensHealth), a genome-scale metabolic model of Ruminococcus bicirculans (ex Wegman et al. 2014): 12 reactions and 17 genes.
The model file names no subsystems; reactions are grouped by the subsystem or pathway that their identifiers have in BiGG, VMH, KEGG or MetaCyc, so a group may be only a fragment of its pathway.
Identifiers like vig:BKP57_05100 are KEGG genes, often of other species, which seem to stand in for this genome's matching genes.

- Chitobiose + H2O <=> 2 N-Acetyl-beta-D-glucosamine in the cytosol. chitobiose N-acetylglucosaminohydrolase (EC 3.2.1.52), encoded by vig:BKP57_05100 or mrub:DEO27_011505 or abra:BN85314460 or srm:SRM_00449 or aaxa:NCTC10138_00181 or erm:EYR00_13495.
- D-Glucosamine phosphate <=> D-Glucosamine1-phosphate in the cytosol. Phosphoglucosamine Mutase (EC 5.4.2.10), encoded by rus:RBI_II00625.
- Acetyl-CoA + D-Glucosamine1-phosphate => CoA + H+ + N-Acetyl-D-glucosamine1-phosphate in the cytosol. Glucosamine-1-Phosphate N-Acetyltransferase (EC 2.3.1.157), encoded by rus:RBI_I00131.
- N-Acetyl-D-glucosamine1-phosphate + UTP <=> PPi + UDP-N-acetylglucosamine in the cytosol. Udp-N-Acetylglucosamine Diphosphorylase (EC 2.7.7.23), encoded by rus:RBI_I00131.
- UDP-N-acetylglucosamine => UDP-2-acetamido-2,6-dideoxy-beta-L-arabino-4-hexulose + H2O in the cytosol. Udp-N-Acetylglucosamine Hydro-Lyase (Inverting; Udp-2-Acetamido-2,6-Dideoxy-Beta-L-Arabino-Hexos-4-Ulose-Forming) (EC 4.2.1.115), encoded by mib:UY43_C0001G0711.
- UDP-N-acetylglucosamine + Phosphoenolpyruvate => UDP-N-acetylglucosamine enolpyruvate + Phosphate in the cytosol. Phosphoenolpyruvate:Udp-N-Acetyl-D-Glucosamine 1-Carboxyvinyl-Transferase (EC 2.5.1.7), encoded by mph:MLP_25410 or rus:RBI_II00619 or rus:RBI_I00312.
- UDP-MurNAc + NADP <=> UDP-N-acetylglucosamine enolpyruvate + NADPH + H+ in the cytosol. UDP-N-acetylmuramate:NADP+ oxidoreductase (EC 1.1.1.158, 1.3.1.98), encoded by rus:RBI_I01145.
- UDP-MurNAc + NAD <=> NADH + H+ + UDP-N-acetylglucosamine enolpyruvate in the cytosol. UDP-N-acetylmuramate:NADP+ oxidoreductase (EC 1.1.1.158, 1.3.1.98), encoded by rus:RBI_I01145.
- 2-acetamido-3-O-[(1R)-1-carboxylatoethyl]-2-deoxy-6-O-phosphonato-beta-D-glucopyranose + H2O <=> D-Lactate + N-Acetyl-D-glucosamine 6-phosphate in the cytosol. N-Acetylmuramate 6-Phosphate Hydro-Lyase (N-Acetyl-D-Glucosamine 6-Phosphate Forming) (EC 4.2.1.126), encoded by fro:AALO17_25360.
- Undecaprenylphosphate + UDP-L-Ara4FN + H+ <=> Undecaprenyl phosphate alpha-L-Ara4FN + UDP in the cytosol. Udp-4-Deoxy-4-Formamido-L-Arabinose:Undecaprenyl-Phosphate 4-Deoxy-4-Formamido-L-Arabinosyltransferase (EC 2.4.2.-, 2.7.8.30), encoded by dao:Desac_2864.
- UDP-L-Ara4O + L-Glutamate <=> UDP-L-Ara4N + 2-Oxoglutarate in the cytosol. rxn07474 (EC 2.6.1.87, 2.6.1.92), encoded by dor:Desor_5325.
- Acetyl-CoA + D-Glucosamine phosphate => CoA + H+ + N-Acetyl-D-glucosamine 6-phosphate in the cytosol. Glucosamine-Phosphate N-Acetyltransferase (EC 2.3.1.4), encoded by tah:SU86_003385.

Subsystem: Amino sugar and nucleotide sugar metabolism